One subsystem of Lactobacillus brevis strain NPS-QW-145 (Tjmoutinho/Lactobacillus), a genome-scale metabolic model of Levilactobacillus brevis: 10 reactions and 11 genes.
The model file names no subsystems; reactions are grouped by the subsystem or pathway that their identifiers have in BiGG, VMH, KEGG or MetaCyc, so a group may be only a fragment of its pathway.

1. ATP:(R)-glycerate 3-phosphotransferase, EC 2.7.1.31
   ATP + Glycerate <=> ADP + H+ + 3-Phosphoglycerate  (cytosol)
   Genes: 1580__SBML_DOTBSBML_DOT__peg_._729

2. D-Glycerate:NADP+ 2-oxidoreductase, EC 1.1.1.79, 1.1.1.81
   NADP + Glycerate <=> NADPH + H+ + Hydroxypyruvate  (cytosol)
   Genes: (1580__SBML_DOTBSBML_DOT__peg_._137 or 1580__SBML_DOTBSBML_DOT__peg_._1867) or (1580__SBML_DOTBSBML_DOT__peg_._137 or 1580__SBML_DOTBSBML_DOT__peg_._1867)

3. D-Glycerate:NAD+ 2-oxidoreductase, EC 1.1.1.26, 1.1.1.29, 1.1.1.81
   NAD + Glycerate <=> NADH + H+ + Hydroxypyruvate  (cytosol)
   Genes: (1580__SBML_DOTBSBML_DOT__peg_._137 or 1580__SBML_DOTBSBML_DOT__peg_._1867) or (1580__SBML_DOTBSBML_DOT__peg_._137 or 1580__SBML_DOTBSBML_DOT__peg_._1867) or (1580__SBML_DOTBSBML_DOT__peg_._137 or 1580__SBML_DOTBSBML_DOT__peg_._1867)

4. ATP:L-homoserine O-phosphotransferase, EC 2.7.1.39
   ATP + L-Homoserine <=> ADP + H+ + O-Phospho-L-homoserine  (cytosol)
   Genes: 1580__SBML_DOTBSBML_DOT__peg_._868

5. rxn12191, EC 1.1.1.-, 1.1.1.1
   NADP + Choline <=> NADPH + H+ + Betaine aldehyde  (cytosol)
   Genes: 1580__SBML_DOTBSBML_DOT__peg_._1264 or 1580__SBML_DOTBSBML_DOT__peg_._1414 or 1580__SBML_DOTBSBML_DOT__peg_._208 or 1580__SBML_DOTBSBML_DOT__peg_._412 or 1580__SBML_DOTBSBML_DOT__peg_._558

6. choline dehydrogenase, EC 1.1.1.1
   NAD + Choline <=> NADH + H+ + Betaine aldehyde  (cytosol)
   Genes: 1580__SBML_DOTBSBML_DOT__peg_._1264 or 1580__SBML_DOTBSBML_DOT__peg_._1414 or 1580__SBML_DOTBSBML_DOT__peg_._208 or 1580__SBML_DOTBSBML_DOT__peg_._412 or 1580__SBML_DOTBSBML_DOT__peg_._558

7. S-Adenosyl-L-methionine:glycine N-methyltransferase, EC 2.1.1.156, 2.1.1.162, 2.1.1.20
   S-Adenosyl-homocysteine + H+ + Sarcosine => S-Adenosyl-L-methionine + Glycine  (cytosol)

8. 5,10-Methylenetetrahydrofolate:glycine hydroxymethyltransferase, EC 2.1.2.1
   H2O + Glycine + 5-10-Methylenetetrahydrofolate <=> L-Serine + Tetrahydrofolate  (cytosol)
   Genes: 1580__SBML_DOTBSBML_DOT__peg_._1090

9. L-Arginine:glycine amidinotransferase, EC 2.1.4.1
   Glycine + L-Arginine <=> Ornithine + Glycocyamine  (cytosol)
   Genes: 1580__SBML_DOTBSBML_DOT__peg_._1545

10. Trimethylaminoacetate:L-homosysteine S-methyltransferase, EC 2.1.1.5
   Homocysteine + BET => L-Methionine + Dimethylglycine  (cytosol)

Genes: 1580__SBML_DOTBSBML_DOT__peg_._729, 1580__SBML_DOTBSBML_DOT__peg_._1090, 1580__SBML_DOTBSBML_DOT__peg_._137, 1580__SBML_DOTBSBML_DOT__peg_._1867, 1580__SBML_DOTBSBML_DOT__peg_._868, 1580__SBML_DOTBSBML_DOT__peg_._1545, 1580__SBML_DOTBSBML_DOT__peg_._1264, 1580__SBML_DOTBSBML_DOT__peg_._1414, 1580__SBML_DOTBSBML_DOT__peg_._208, 1580__SBML_DOTBSBML_DOT__peg_._412, 1580__SBML_DOTBSBML_DOT__peg_._558

Subsystem: Glycine, serine and threonine metabolism